Pseudomonas putida KT2440 merged with RP_model_1_4 (brsynth/rptools): seed:Glycolate, glyoxylate interconversions
Organism: Pseudomonas putida KT2440
3 reactions and 4 genes.

- D-glycerate + NAD(+) <-> H(+) + NADH + 3-hydroxypyruvate in the cytoplasm. R5B628301 (EC 1.1.1.26, 1.1.1.29, 1.1.1.81), encoded by Q88PT6_PSEPK.
- H2O + glycolaldehyde + NAD(+) -> 2 H(+) + NADH + glycolate in the cytoplasm. RD4C00AA8 (EC 1.2.1.21), no gene assigned.
- glycolate + O2 -> H2O2 + glyoxylate in the cytoplasm. R72045B55 (EC 1.1.3.15), encoded by Q88GH6_PSEPK and Q88GH7_PSEPK and Q88GH8_PSEPK.

Genes: Q88PT6_PSEPK, Q88GH6_PSEPK, Q88GH7_PSEPK, Q88GH8_PSEPK